Cardiolipin Biosynthesis CL(20:5(5Z,8Z,11Z,14Z,17Z)/20:5(5Z,8Z,11Z,14Z,17Z)/20:3(11Z,14Z,17Z)/22:5(7Z,10Z,13Z,16Z,19Z)) (SMP0338088)

Organism: Mus musculus
Category: Metabolite Pathway / Metabolic

Summary:
Cardiolipin (CL) is an important component of the inner mitochondrial membrane where it constitutes about 20% of the total lipid composition. It is essential for the optimal function of numerous enzymes that are involved in mitochondrial energy metabolism (Wikipedia). Cardiolipin biosynthesis occurs mainly in the mitochondria, but there also exists an alternative synthesis route for CDP-diacylglycerol that takes place in the endoplasmic reticulum. This second route may supplement this pathway. All membrane-localized enzymes are coloured dark green in the image. First, dihydroxyacetone phosphate (or glycerone phosphate) from glycolysis is used by the cytosolic enzyme glycerol-3-phosphate dehydrogenase [NAD(+)] to synthesize sn-glycerol 3-phosphate. Second, the mitochondrial outer membrane enzyme glycerol-3-phosphate acyltransferase esterifies an acyl-group to the sn-1 position of sn-glycerol 3-phosphate to form 1-acyl-sn-glycerol 3-phosphate (lysophosphatidic acid or LPA). Third, the enzyme 1-acyl-sn-glycerol-3-phosphate acyltransferase converts LPA into phosphatidic acid (PA or 1,2-diacyl-sn-glycerol 3-phosphate) by esterifying an acyl-group to the sn-2 position of the glycerol backbone. PA is then transferred to the inner mitochondrial membrane to continue cardiolipin synthesis. Fourth, magnesium-dependent phosphatidate cytidylyltransferase catalyzes the conversion of PA into CDP-diacylglycerol. Fifth, CDP-diacylglycerol--glycerol-3-phosphate 3-phosphatidyltransferase synthesizes phosphatidylglycerophosphate (PGP). Sixth, phosphatidylglycerophosphatase and protein-tyrosine phosphatase dephosphorylates PGP to form phosphatidylglycerol (PG). Last, cardiolipin synthase catalyzes the synthesis of cardiolipin by transferring a phosphatidyl group from a second CDP-diacylglycerol to PG. It requires a divalent metal cation cofactor.

References:
PMID 3027100, PMID 3755721, PMID 3015943, PMID 1721057, PMID 16682971, PMID 16141072